Cardiolipin Biosynthesis CL(14:1(9Z)/14:1(11Z)/14:1(9Z)/20:0) (SMP0009507, PW010365)

Organism: Saccharomyces cerevisiae
Category: Metabolite Pathway / Metabolic

Description
The biosynthesis of cardiolipin (CL) begins in the endoplasmic reticulum. Glycerone phosphate interacts with an NADPH resulting in the release of NADP and glycerol 3-phosphate. Glycerol 3-phosphate reacts with glycerol-3-phosphate O-acyltransferase resulting in the release of 1-acyl-sn-glycerol 3-phosphate (lysophosphatidic acid or LysoPA). The resulting compound reacts with an acyl-CoA via lysophosphatidate acyltransferase, resulting in the release of a phosphatidic acid (PA or 1,2-diacyl-sn-glycerol 3-phosphate). Phosphatidic acid is transported to the mitochondrial outer membrane. Once in, it gets transported into the mitochondrial inner membrane. The phosphatidic acid reacts with cytidine triphosphate through a phosphatidate cytidyltransferase resulting in the release of a CDP-diacylglycerol (CDP-DG). The resulting compound reacts with a glycerol 3-phosphate through a CDP-diacylglycerol-glycerol-3-phosphate 3-phosphatidyltransferase resulting in the release of cytidine monophosphate and phosphatidylglycerophosphate (PGP). PGP reacts with phosphatidylglycerophosphatase GEP4 resulting in the release of phosphatidylglycerol (PG). PG reacts with a CDP-DG through a cardiolipin synthase resulting in the release of CL and cytidine monophosphate. Cardiolipin remodelling begins with the removal of an acyl chain to form 1-monolysocardiolipin (1-MLCL) via the lipase Cld1p. This is followed by the enzyme Taz1p transferring an acyl chain from a phospholipid (e.g. phosphatidylcholine) to reform cardiolipin.

Steps
1. Hydrogen Ion + Glycerone phosphate + NADPH => NADP + Glycerol 3-phosphate
2. (2E)-Hexadecenoyl-CoA + Glycerol 3-phosphate => Coenzyme A + 1-palmitoylglycerol 3-phosphate; enzyme: Glycerol-3-phosphate O-acyltransferase (GPT2, SCT1)
3. Palmityl-CoA + 1-palmitoylglycerol 3-phosphate => Coenzyme A + PA(14:1(9Z)/14:1(11Z)); enzyme: oleoyl-CoA: lysophosphatidate acyltransferase (LOA1, ALE1, TGL4, SLC1, TGL5)
4. Transport: PA(14:1(9Z)/14:1(11Z)) [Endoplasmic Reticulum] => PA(14:1(9Z)/14:1(11Z)) [Mitochondrial Outer Membrane]; transporter: ERMES COMPLEX (MMM1, MDM12, MDM10, MDM34)
5. Transport: PA(14:1(9Z)/14:1(11Z)) [Mitochondrial Outer Membrane] => PA(14:1(9Z)/14:1(11Z)) [Inner Membrane]; transporter: Ups1/Mdm35p heterodimer (UPS1, MDM35)
6. Cytidine triphosphate + Hydrogen Ion + PA(14:1(9Z)/14:1(11Z)) => CDP-DG(14:1(9Z)/14:1(11Z)) + Pyrophosphate; enzyme: Phosphatidate cytidylyltransferase (CDS1, TAM41); EC 2.7.7.41
7. CDP-DG(14:1(9Z)/14:1(11Z)) + Glycerol 3-phosphate => Cytidine monophosphate + PGP(16:0/16:0) + Hydrogen Ion; enzyme: CDP-diacylglycerol--glycerol-3-phosphate 3-phosphatidyltransferase (PGS1); EC 2.7.8.5
8. Water + PGP(16:0/16:0) => PG(16:0/16:0) + Phosphate; enzyme: Phosphatidylglycerophosphatase GEP4, mitochondrial (GEP4); EC 3.1.3.27
9. PG(16:0/16:0) + CDP-DG(14:1(9Z)/20:0) => Cytidine monophosphate + CL(14:1(9Z)/14:1(11Z)/14:1(9Z)/20:0) + Hydrogen Ion; enzyme: Cardiolipin synthase (CMP-forming) (CRD1); EC 2.7.8.41
10. CL(14:1(9Z)/14:1(11Z)/14:1(9Z)/20:0) => CL(14:1(9Z)/14:1(11Z)/14:1(9Z)/20:0) (the change is not specified)
11. CL(14:1(9Z)/14:1(11Z)/14:1(9Z)/20:0) => 1-MLCL(0:0/16:0/16:0/16:0); enzyme: lipase Cldp1 (CENPK1137D_3078)
12. 1-MLCL(0:0/16:0/16:0/16:0) => 2-MLCL(16:0/16:0/16:0/0:0)
13. 2-MLCL(16:0/16:0/16:0/0:0) => 2-MLCL(16:0/16:0/16:0/0:0) (the change is not specified)
14. 2-MLCL(16:0/16:0/16:0/0:0) => CL(14:1(9Z)/14:1(11Z)/14:1(9Z)/20:0); enzyme: transacylase Taz1p (CENPK1137D_1833)

Proteins
Glycerol-3-phosphate O-acyltransferase 2 (GPT2, P36148); Glycerol-3-phosphate O-acyltransferase 1 (SCT1, P32784); acyl-CoA:lyso-phospholipid acyltransferase (ALE1, Q08548); Probable 1-acyl-sn-glycerol-3-phosphate acyltransferase (SLC1, P33333); Lipase 4 (TGL4, P36165); Lysophosphatidic acid:oleoyl-CoA acyltransferase 1 (LOA1, Q06508); Lipase 5 (TGL5, Q12043); CDP-diacylglycerol--glycerol-3-phosphate 3-phosphatidyltransferase (PGS1, P25578); Phosphatidate cytidylyltransferase, mitochondrial (TAM41, P53230); Phosphatidylglycerophosphatase GEP4, mitochondrial (GEP4, P38812); Protein UPS1, mitochondrial (UPS1, Q05776); Mitochondrial distribution and morphology protein 34 (MDM34, P53083); Phosphatidate cytidylyltransferase (CDS1, P38221); Mitochondrial distribution and morphology protein 35 (MDM35, O60200); Maintenance of mitochondrial morphology protein 1 (MMM1, P41800); Mitochondrial distribution and morphology protein 10 (MDM10, P18409); Mitochondrial distribution and morphology protein 12 (MDM12, Q92328); Cardiolipin synthase (CMP-forming) (CRD1, Q07560); lipase Cldp1 (CENPK1137D_3078, N1P9W4); transacylase Taz1p (CENPK1137D_1833, N1NWI7)

Metabolites
(2E)-Hexadecenoyl-CoA; 1-MLCL(0:0/16:0/16:0/16:0); 1-palmitoylglycerol 3-phosphate; 2-MLCL(16:0/16:0/16:0/0:0); CDP-DG(14:1(9Z)/14:1(11Z)); CDP-DG(14:1(9Z)/20:0); CL(14:1(9Z)/14:1(11Z)/14:1(9Z)/20:0); Coenzyme A; Cytidine monophosphate; Cytidine triphosphate; Glycerol 3-phosphate; Glycerone phosphate; Hydrogen Ion; NADP; NADPH; PA(14:1(9Z)/14:1(11Z)); PG(16:0/16:0); PGP(16:0/16:0); Palmityl-CoA; Phosphate; Pyrophosphate; Water

References
PMID 8196651, PMID 7961476, PMID 15210723, PMID 7476212, PMID 8789261, PMID 9169874, PMID 11544256, PMID 8196765, PMID 24374639, PMID 7608137, PMID 1332308, PMID 8972579, PMID 8203164